AA4 (Toepfer-Lab/C7-maize-syncom): Murein Recycling
Organism: an organism or community that the file does not name
38 reactions and 47 genes.
The model file names no subsystems; reactions are grouped by the subsystem or pathway that their identifiers have in BiGG, VMH, KEGG or MetaCyc, so a group may be only a fragment of its pathway.

1. D-alanine-D-alanine dipeptidase (ALAALAD), EC 3.4.13.22
   D-Alanyl-D-alanine + H2O → 2 D-Alanine  (cytosol)
   Genes: WP_044858455.1

2. Murein D,D-endopeptidase (murein3px4p) (periplasm) (MDDEP2pp)
   H2O + Two disacharide linked murein units, tripeptide crosslinked tetrapeptide (A2pm->D-ala) (middle of chain) → Two linked disacharide tetrapeptide and tripeptide murein units (uncrosslinked, middle of chain)  (periplasm)
   Genes: WP_014169773.1 or WP_014170636.1 or WP_014170890.1 or WP_014170930.1 or WP_014171044.1 or WP_020885249.1 or WP_025202924.1

3. Murein lytic transglycosylase (murein4p3p) (periplasm) (MLTGY2pp)
   Two linked disacharide tetrapeptide and tripeptide murein units (uncrosslinked, middle of chain) → N-Acetyl-D-glucosamine(anhydrous)N-Acetylmuramyl-tripeptide + N-Acetyl-D-glucosamine(anhydrous)N-Acetylmuramyl-tetrapeptide  (periplasm)
   Genes: WP_014168738.1 or WP_014169578.1 or WP_014170571.1 or WP_020884847.1 or WP_025203253.1 or WP_025203388.1 or WP_079231428.1 or WP_079231713.1 or WP_079231771.1

4. N-Acetyl-D-glucosamine(anhydrous)N-Acetylmuramyl-tripeptide amidase (periplasm) (AGM3PApp)
   N-Acetyl-D-glucosamine(anhydrous)N-Acetylmuramyl-tripeptide + H2O → L-alanine-D-glutamate-meso-2,6-diaminoheptanedioate + N-Acetyl-D-glucosamine(anhydrous)N-Acetylmuramic acid  (periplasm)
   Genes: WP_014171098.1 or WP_020883787.1 or WP_063214273.1 or WP_079231237.1

5. Tripeptide (LalaDgluMdap) transport via ABC system (periplasm) (3PEPTabcpp)
   L-alanine-D-glutamate-meso-2,6-diaminoheptanedioate [periplasm] + ATP [cytosol] + H2O [cytosol] → L-alanine-D-glutamate-meso-2,6-diaminoheptanedioate [cytosol] + ADP [cytosol] + H+ [cytosol] + Phosphate [cytosol]
   Genes: (WP_014170933.1 and WP_014170934.1 and WP_032680583.1 and WP_040018007.1) or (WP_014170320.1 and WP_014170444.1 and WP_014170445.1 and WP_014170446.1 and WP_014170447.1) or (WP_014170444.1 and WP_014170445.1 and WP_014170446.1 and WP_014170447.1 and WP_020882381.1)

6. L-alanyl-gamma-D-glutamyl-meso-diaminopimelate hydrolase (LADGMDH)
   L-alanine-D-glutamate-meso-2,6-diaminoheptanedioate + H2O → Meso-2,6-Diaminoheptanedioate + L-alanine-D-glutamate  (cytosol)
   Genes: WP_020882474.1

7. L-alanyl-gamma-glutamate epimerase (ALAGLUE), EC 5.1.1.20
   L-alanine-D-glutamate ⇌ L-alanine-L-glutamate  (cytosol)
   Genes: WP_032678269.1

8. L-alanyl-gamma-L-glutamate peptidase (LALGP), EC 3.4.13.18
   L-alanine-L-glutamate + H2O → L-Alanine + L-Glutamate  (cytosol)
   Genes: WP_025205094.1 or WP_079231787.1

9. UDP-N-acetylmuramate:L-alanyl-gamma-D-glutamyl-meso-diaminopimelate ligase (UM3PL)
   L-alanine-D-glutamate-meso-2,6-diaminoheptanedioate + ATP + UDP-N-acetylmuramate → ADP + H+ + Phosphate + UDP-N-acetylmuramoyl-L-alanyl-D-gamma-glutamyl-meso-2,6-diaminopimelate  (cytosol)
   Genes: WP_014168372.1

10. GlcNAc-anhMurNAc transport in via proton symport (periplasm) (AGMt2pp)
   N-Acetyl-D-glucosamine(anhydrous)N-Acetylmuramic acid [periplasm] + H+ [periplasm] → N-Acetyl-D-glucosamine(anhydrous)N-Acetylmuramic acid [cytosol] + H+ [cytosol]
   Genes: WP_049022575.1

11. N-Acetyl-D-glucosamine(anhydrous)N-Acetylmuramyl beta -1,4-N-acetylglucosaminidase (AGMH)
   N-Acetyl-D-glucosamine(anhydrous)N-Acetylmuramic acid + H2O → N-Acetyl-D-glucosamine + 1,6-anhydrous-N-Acetylmuramate  (cytosol)
   Genes: WP_020884661.1

12. N-acetylglucosamine kinase (ACGAMK), EC 2.7.1.59
   N-Acetyl-D-glucosamine + ATP → N-Acetyl-D-glucosamine 6-phosphate + ADP + H+  (cytosol)
   Genes: WP_032681243.1

13. 1,6-anhydrous-N-Acetylmuramate kinase (ANHMK)
   1,6-anhydrous-N-Acetylmuramate + ATP + H2O → N-acetylmuramate 6-phosphate + ADP + H+  (cytosol)
   Genes: WP_079231116.1

14. GlcNAc-anhMurNAc tripeptide transport in via proton symport (periplasm) (AGM3Pt2pp)
   N-Acetyl-D-glucosamine(anhydrous)N-Acetylmuramyl-tripeptide [periplasm] + H+ [periplasm] → N-Acetyl-D-glucosamine(anhydrous)N-Acetylmuramyl-tripeptide [cytosol] + H+ [cytosol]
   Genes: WP_049022575.1

15. N-Acetyl-D-glucosamine(anhydrous)N-Acetylmuramyl-tripeptide amidase (AGM3PA)
   N-Acetyl-D-glucosamine(anhydrous)N-Acetylmuramyl-tripeptide + H2O → L-alanine-D-glutamate-meso-2,6-diaminoheptanedioate + N-Acetyl-D-glucosamine(anhydrous)N-Acetylmuramic acid  (cytosol)
   Genes: WP_079231407.1

16. N-Acetyl-D-glucosamine(anhydrous)N-Acetylmuramyl-tripeptide beta -1,4-N-acetylglucosaminidase (AGM3PH)
   N-Acetyl-D-glucosamine(anhydrous)N-Acetylmuramyl-tripeptide + H2O → N-Acetyl-D-glucosamine + 1,6-anhydrous-N-Acetylmuramyl-tripeptide  (cytosol)
   Genes: WP_020884661.1

17. Anhydrous-N-Acetylmuramyl-tripeptide amidase (AM3PA)
   1,6-anhydrous-N-Acetylmuramyl-tripeptide + H2O → L-alanine-D-glutamate-meso-2,6-diaminoheptanedioate + 1,6-anhydrous-N-Acetylmuramate  (cytosol)
   Genes: WP_079231407.1

18. N-Acetyl-D-glucosamine(anhydrous)N-Acetylmuramyl-tetrapeptide amidase (periplasm) (AGM4PApp)
   N-Acetyl-D-glucosamine(anhydrous)N-Acetylmuramyl-tetrapeptide + H2O → L-alanine-D-glutamate-meso-2,6-diaminoheptanedioate-D-alanine + N-Acetyl-D-glucosamine(anhydrous)N-Acetylmuramic acid  (periplasm)
   Genes: WP_014171098.1 or WP_020883787.1 or WP_063214273.1 or WP_079231237.1

19. Tetrapeptide L,D-carboxypeptidase (periplasm) (4PCPpp)
   L-alanine-D-glutamate-meso-2,6-diaminoheptanedioate-D-alanine + H2O → L-alanine-D-glutamate-meso-2,6-diaminoheptanedioate + D-Alanine  (periplasm)
   Genes: WP_014170930.1

20. Tetrapeptide (LalaDgluMdapDala) transport via ABC system (periplasm) (4PEPTabcpp)
   L-alanine-D-glutamate-meso-2,6-diaminoheptanedioate-D-alanine [periplasm] + ATP [cytosol] + H2O [cytosol] → L-alanine-D-glutamate-meso-2,6-diaminoheptanedioate-D-alanine [cytosol] + ADP [cytosol] + H+ [cytosol] + Phosphate [cytosol]
   Genes: (WP_014170444.1 and WP_014170445.1 and WP_014170446.1 and WP_014170447.1) or (WP_014170933.1 and WP_014170934.1 and WP_032680583.1 and WP_040018007.1) or (WP_014170444.1 and WP_014170445.1 and WP_014170446.1 and WP_014170447.1 and WP_020882381.1)

21. Tetrapeptide L,D-carboxypeptidase (4PCP)
   L-alanine-D-glutamate-meso-2,6-diaminoheptanedioate-D-alanine + H2O → L-alanine-D-glutamate-meso-2,6-diaminoheptanedioate + D-Alanine  (cytosol)
   Genes: WP_079230859.1

22. UDP-N-acetylmuramate:L-alanyl-gamma-D-glutamyl-meso-diaminopimelate-D-alanine ligase (UM4PL)
   L-alanine-D-glutamate-meso-2,6-diaminoheptanedioate-D-alanine + ATP + UDP-N-acetylmuramate → ADP + H+ + Phosphate + UDP-N-acetylmuramoyl-L-alanyl-D-gamma-glutamyl-meso-2,6-diaminopimelate-D-alanine  (cytosol)
   Genes: WP_014168372.1

23. UDP-N-acetylmuramoyl-L-alanyl-D-gamma-glutamyl-meso-2,6-diaminopimelate-D-alanine L,D-carboxypeptidase (UM4PCP)
   H2O + UDP-N-acetylmuramoyl-L-alanyl-D-gamma-glutamyl-meso-2,6-diaminopimelate-D-alanine → D-Alanine + UDP-N-acetylmuramoyl-L-alanyl-D-gamma-glutamyl-meso-2,6-diaminopimelate  (cytosol)
   Genes: WP_079230859.1

24. N-Acetyl-D-glucosamine(anhydrous)N-Acetylmuramyl-tetrapeptide L,D-carboxypeptidase (periplasmic) (AGM4PCPpp)
   N-Acetyl-D-glucosamine(anhydrous)N-Acetylmuramyl-tetrapeptide + H2O → D-Alanine + N-Acetyl-D-glucosamine(anhydrous)N-Acetylmuramyl-tripeptide  (periplasm)
   Genes: WP_014170930.1

25. GlcNAc-anhMurNAc tetrapeptide transport in via proton symport (periplasm) (AGM4Pt2pp)
   N-Acetyl-D-glucosamine(anhydrous)N-Acetylmuramyl-tetrapeptide [periplasm] + H+ [periplasm] → N-Acetyl-D-glucosamine(anhydrous)N-Acetylmuramyl-tetrapeptide [cytosol] + H+ [cytosol]
   Genes: WP_049022575.1

26. N-Acetyl-D-glucosamine(anhydrous)N-Acetylmuramyl-tetrapeptide amidase (AGM4PA)
   N-Acetyl-D-glucosamine(anhydrous)N-Acetylmuramyl-tetrapeptide + H2O → L-alanine-D-glutamate-meso-2,6-diaminoheptanedioate-D-alanine + N-Acetyl-D-glucosamine(anhydrous)N-Acetylmuramic acid  (cytosol)
   Genes: WP_079231407.1

27. N-Acetyl-D-glucosamine(anhydrous)N-Acetylmuramyl-tetrapeptide L,D-carboxypeptidase (AGM4PCP)
   N-Acetyl-D-glucosamine(anhydrous)N-Acetylmuramyl-tetrapeptide + H2O → D-Alanine + N-Acetyl-D-glucosamine(anhydrous)N-Acetylmuramyl-tripeptide  (cytosol)
   Genes: WP_079230859.1

28. N-Acetyl-D-glucosamine(anhydrous)N-Acetylmuramyl-tetrapeptide beta -1,4-N-acetylglucosaminidase (AGM4PH)
   N-Acetyl-D-glucosamine(anhydrous)N-Acetylmuramyl-tetrapeptide + H2O → N-Acetyl-D-glucosamine + 1,6-anhydrous-N-Acetylmuramyl-tetrapeptide  (cytosol)
   Genes: WP_020884661.1

29. Anhydrous-N-Acetylmuramyl-tetrapeptide amidase (AM4PA)
   1,6-anhydrous-N-Acetylmuramyl-tetrapeptide + H2O → L-alanine-D-glutamate-meso-2,6-diaminoheptanedioate-D-alanine + 1,6-anhydrous-N-Acetylmuramate  (cytosol)
   Genes: WP_079231407.1

30. Anhydrous-N-Acetylmuramyl-tetrapeptide L,D-carboxypeptidase (AM4PCP)
   1,6-anhydrous-N-Acetylmuramyl-tetrapeptide + H2O → D-Alanine + 1,6-anhydrous-N-Acetylmuramyl-tripeptide  (cytosol)
   Genes: WP_079230859.1

31. Murein D,D-endopeptidase (murein5px4p) (periplasm) (MDDEP3pp)
   H2O + Two disacharide linked murein units, pentapeptide crosslinked tetrapeptide (A2pm->D-ala) (middle of chain) → Two linked disacharide pentapeptide and tetrapeptide murein units (uncrosslinked, middle of chain)  (periplasm)
   Genes: WP_014169773.1 or WP_014170636.1 or WP_014170890.1 or WP_014170930.1 or WP_014171044.1 or WP_020885249.1 or WP_025202924.1

32. Murein D,D-endopeptidase (murein4px4px4p) (periplasm) (MDDEP4pp)
   H2O + Three disacharide linked murein units (tetrapeptide crosslinked tetrapeptide (A2pm->D-ala) & tetrapeptide corsslinked tetrapeptide (A2pm->D-ala)) (middle of chain) → Three disacharide linked murein units (tetrapeptide crosslinked tetrapeptide (A2pm->D-ala), one uncrosslinked tetrapaptide) (middle of chain)  (periplasm)
   Genes: WP_014169773.1 or WP_014170636.1 or WP_014170890.1 or WP_014170930.1 or WP_014171044.1 or WP_020885249.1 or WP_025202924.1

33. Murein lytic transglycosylase (murein4px4p4p) (periplasm) (MLTGY4pp)
   Three disacharide linked murein units (tetrapeptide crosslinked tetrapeptide (A2pm->D-ala), one uncrosslinked tetrapaptide) (middle of chain) → N-Acetyl-D-glucosamine(anhydrous)N-Acetylmuramyl-tetrapeptide + Two disacharide linked murein units, tetrapeptide corsslinked tetrapeptide (A2pm->D-ala) (middle of chain)  (periplasm)
   Genes: WP_014168738.1 or WP_014169578.1 or WP_014170571.1 or WP_020884847.1 or WP_025203253.1 or WP_025203388.1 or WP_079231428.1 or WP_079231713.1 or WP_079231771.1

34. Murein D,D-endopeptidase (murein4px4p) (periplasm) (MDDEP1pp)
   H2O + Two disacharide linked murein units, tetrapeptide corsslinked tetrapeptide (A2pm->D-ala) (middle of chain) → Two linked disacharide tetrapeptide murein units (uncrosslinked, middle of chain)  (periplasm)
   Genes: WP_014169773.1 or WP_014170636.1 or WP_014170890.1 or WP_014170930.1 or WP_014171044.1 or WP_020885249.1 or WP_025202924.1

35. Murein lytic transglycosylase (murein4p4p) (periplasm) (MLTGY1pp)
   Two linked disacharide tetrapeptide murein units (uncrosslinked, middle of chain) → 2 N-Acetyl-D-glucosamine(anhydrous)N-Acetylmuramyl-tetrapeptide  (periplasm)
   Genes: WP_014168738.1 or WP_014169578.1 or WP_014170571.1 or WP_020884847.1 or WP_025203253.1 or WP_025203388.1 or WP_079231428.1 or WP_079231713.1 or WP_079231771.1

36. Murein L,D-endopeptidase (murein3px3p) (periplasm) (MLDEP1pp)
   H2O + Two disacharide linked murein units, tripeptide crosslinked tripeptide (A2pm->A2pm) (middle of chain) → Two linked disacharide tripeptide murein units (uncrosslinked, middle of chain)  (periplasm)
   Genes: WP_014171044.1 or WP_020883065.1 or WP_020883821.1 or WP_025206449.1 or WP_049023373.1 or WP_079231150.1

37. Murein lytic transglycosylase (murein3p3p) (periplasm) (MLTGY3pp)
   Two linked disacharide tripeptide murein units (uncrosslinked, middle of chain) → 2 N-Acetyl-D-glucosamine(anhydrous)N-Acetylmuramyl-tripeptide  (periplasm)
   Genes: WP_014168738.1 or WP_014169578.1 or WP_014170571.1 or WP_020884847.1 or WP_025203253.1 or WP_025203388.1 or WP_079231428.1 or WP_079231713.1 or WP_079231771.1

38. Murein L,D-endopeptidase (murein5px3p) (periplasm) (MLDEP2pp)
   H2O + Two disacharide linked murein units, pentapeptide corsslinked tripeptide (A2pm->A2pm) (middle of chain) → Two linked disacharide pentapeptide and tripeptide murein units (uncrosslinked, middle of chain)  (periplasm)
   Genes: WP_014171044.1 or WP_020883065.1 or WP_020883821.1 or WP_025206449.1 or WP_049023373.1 or WP_079231150.1

Genes: WP_014170933.1, WP_014170934.1, WP_032680583.1, WP_040018007.1, WP_014170320.1, WP_014170444.1, WP_014170445.1, WP_014170446.1, WP_014170447.1, WP_020882381.1, WP_079230859.1, WP_014170930.1, WP_032681243.1, WP_079231407.1, WP_014171098.1, WP_020883787.1, WP_063214273.1, WP_079231237.1, WP_020884661.1, WP_049022575.1, WP_044858455.1, WP_032678269.1, WP_079231116.1, WP_020882474.1, WP_025205094.1, WP_079231787.1, WP_014169773.1, WP_014170636.1, WP_014170890.1, WP_014171044.1, WP_020885249.1, WP_025202924.1, WP_020883065.1, WP_020883821.1, WP_025206449.1, WP_049023373.1, WP_079231150.1, WP_014168738.1, WP_014169578.1, WP_014170571.1, WP_020884847.1, WP_025203253.1, WP_025203388.1, WP_079231428.1, WP_079231713.1, WP_079231771.1, WP_014168372.1